Cardiolipin Biosynthesis CL(i-14:0/17:0/20:0/i-20:0) (SMP0690947)

Organism: Rattus norvegicus
Category: Metabolite Pathway / Metabolic
Propagated by homology from SMP0237455

Summary
Cardiolipin (CL) is an important component of the inner mitochondrial membrane where it constitutes about 20% of the total lipid composition. It is essential for the optimal function of numerous enzymes that are involved in mitochondrial energy metabolism (Wikipedia). Cardiolipin biosynthesis occurs mainly in the mitochondria, but there also exists an alternative synthesis route for CDP-diacylglycerol that takes place in the endoplasmic reticulum. This second route may supplement this pathway. All membrane-localized enzymes are coloured dark green in the image. First, dihydroxyacetone phosphate (or glycerone phosphate) from glycolysis is used by the cytosolic enzyme glycerol-3-phosphate dehydrogenase [NAD(+)] to synthesize sn-glycerol 3-phosphate. Second, the mitochondrial outer membrane enzyme glycerol-3-phosphate acyltransferase esterifies an acyl-group to the sn-1 position of sn-glycerol 3-phosphate to form 1-acyl-sn-glycerol 3-phosphate (lysophosphatidic acid or LPA). Third, the enzyme 1-acyl-sn-glycerol-3-phosphate acyltransferase converts LPA into phosphatidic acid (PA or 1,2-diacyl-sn-glycerol 3-phosphate) by esterifying an acyl-group to the sn-2 position of the glycerol backbone. PA is then transferred to the inner mitochondrial membrane to continue cardiolipin synthesis. Fourth, magnesium-dependent phosphatidate cytidylyltransferase catalyzes the conversion of PA into CDP-diacylglycerol. Fifth, CDP-diacylglycerol--glycerol-3-phosphate 3-phosphatidyltransferase synthesizes phosphatidylglycerophosphate (PGP). Sixth, phosphatidylglycerophosphatase and protein-tyrosine phosphatase dephosphorylates PGP to form phosphatidylglycerol (PG). Last, cardiolipin synthase catalyzes the synthesis of cardiolipin by transferring a phosphatidyl group from a second CDP-diacylglycerol to PG. It requires a divalent metal cation cofactor.

References
PMID 15057822, PMID 22673903, PMID 15489334, PMID 15632090